749219.3 (emmamglass/PATHGENN): Sulfur metabolism
Organism: Moraxella catarrhalis RH4
6 reactions and 5 genes.
The model file names no subsystems; reactions are grouped by the subsystem or pathway that their identifiers have in BiGG, VMH, KEGG or MetaCyc, so a group may be only a fragment of its pathway.
The model names genes by KEGG entries, such as svo:SVI_0091. These are probably homologs, not this organism's own genes.

1. thiosulfate:cyanide sulfurtranserase (rxn01416_c), EC 2.8.1.1
   HCN + H2S2O3 ⇌ Thiocyanate + Sulfite + H+  (cytosol)
   Genes: svo:SVI_0091

2. alkanesulfonate, reduced-FMN:oxygen oxidoreductase (rxn07204_c), EC 1.14.14.5
   Alkanesulfonate + O2 + FMNH2 ⇌ H2O + FMN + Sulfite + RCHO  (cytosol)
   Genes: pam:PANA_1376

3. Phosphoadenylyl-Sulfate Reductase (Thioredoxin) (rxn33736_c), EC 1.8.4.8
   3-phosphoadenylylsulfate + trdrd ⇌ Adenosine 3-5-bisphosphate + H+ + Sulfite + trdox  (cytosol)
   Genes: tsl:A3L11_09775 or mct:MCR_0095

4. Sulfite Reductase (Ferredoxin) (rxn32796_c), EC 1.8.7.1
   6 H+ + Sulfite + 6 Reducedferredoxin → 3 H2O + H2S + 6 Oxidizedferredoxin  (cytosol)

5. hydrogen-sulfide:flavocytochrome c oxidoreductase (rxn16341_c), EC 1.8.2.3
   2 Cytochrome c3+ + H2S ⇌ H+ + S + 2 Cytochrome c2+  (cytosol)
   Genes: tvi:Thivi_1726

6. Amp,Sulfite:Acceptor Oxidoreductase (Adenosine-5'-Phosphosulfate-Forming) (rxn11934_c), EC 1.8.99.2
   FAD + AMP + H+ + Sulfite → APS + FADH2  (cytosol)